Metabolic pathways - Labrenzia sp. PHM005 (part 4 of 9)
KEGG pathway labp01100
Organism: Labrenzia sp. PHM005 (Prokaryotes > Bacteria > Alphaproteobacteria > Labrenzia)
The steps and any description are KEGG's general ones. This genome's genes are matched to them by orthology.

[3-Hydroxypropionate bi-cycle (module M00376, partly present)]
10. Succinyl-CoA <=> Succinate. Reaction R00406. No gene is listed for this step.
11. Succinate <=> Fumarate. Reaction R02164 (FJ695_01895, FJ695_01885, sdhC, sdhD), as in step 8 of module M00009.
12. Fumarate <=> (S)-Malate. Reaction R01082 (FJ695_19575, fumC), as in step 9 of module M00009.
13. (S)-Malate <=> L-Malyl-CoA. Reaction R00406. No gene is listed for this step.
14. L-Malyl-CoA <=> Acetyl-CoA + Glyoxylate. Reaction R00473 (FJ695_18280), as in step 10 of module M00373.
15. From the product of step 6: Propanoyl-CoA <=> L-erythro-3-Methylmalyl-CoA. Reaction R00934 (FJ695_18280), as in step 9 of module M00373.
16. L-erythro-3-Methylmalyl-CoA <=> 2-Methylfumaryl-CoA. Reaction R05076 (FJ695_06270), as in step 8 of module M00373.
17. 2-Methylfumaryl-CoA <=> 3-Methylfumaryl-CoA. Reaction R09283. No gene is listed for this step.
18. 3-Methylfumaryl-CoA <=> (3S)-Citramalyl-CoA. Reaction R09282. No gene is listed for this step.
19. (3S)-Citramalyl-CoA <=> Acetyl-CoA + Pyruvate (R00237, EC 4.1.3.25). Catalysed by malyl-CoA/(S)-citramalyl-CoA lyase: FJ695_18280.

[Cobalamin biosynthesis, anaerobic, uroporphyrinogen III => sirohydrochlorin => cobyrinate a,c-diamide (module M00924, partly present)]
1. Uroporphyrinogen III <=> Precorrin 2. 2 S-Adenosyl-L-methionine + Uroporphyrinogen III <=> 2 S-Adenosyl-L-homocysteine + Precorrin 2 (R03194, EC 2.1.1.107). Catalysed by uroporphyrin-III C-methyltransferase / precorrin-2 dehydrogenase / sirohydrochlorin ferrochelatase: cobA (FJ695_27300); uroporphyrin-III C-methyltransferase: cobA (FJ695_01045), cobA (FJ695_27640).
2. Precorrin 2 <=> Sirohydrochlorin. Precorrin 2 + NAD+ <=> Sirohydrochlorin + NADH + H+ (R03947, EC 1.3.1.76). Catalysed by uroporphyrin-III C-methyltransferase / precorrin-2 dehydrogenase / sirohydrochlorin ferrochelatase: cobA.
3. Sirohydrochlorin <=> Cobalt-sirohydrochlorin. Sirohydrochlorin + Cobalt ion <=> Cobalt-sirohydrochlorin + 2 H+ (R05807, EC 4.99.1.3). Catalysed by sirohydrochlorin cobaltochelatase: FJ695_22810.
4. Cobalt-sirohydrochlorin <=> Cobalt-factor III. Cobalt-sirohydrochlorin + S-Adenosyl-L-methionine <=> Cobalt-factor III + S-Adenosyl-L-homocysteine (R05808, EC 2.1.1.151). Catalysed by precorrin-2/cobalt-factor-2 C20-methyltransferase: cobI (FJ695_01025).
5. Cobalt-factor III <=> Cobalt-precorrin 4. S-Adenosyl-L-methionine + Cobalt-factor III + Reduced acceptor <=> S-Adenosyl-L-homocysteine + Cobalt-precorrin 4 + Acceptor (R11580, EC 2.1.1.272). Catalysed by cobalt-precorrin 5A hydrolase / cobalt-factor III methyltransferase / precorrin-3B C17-methyltransferase: cobJ (FJ695_01030).
6. Cobalt-precorrin 4 <=> Cobalt-precorrin 5A. Cobalt-precorrin 4 + S-Adenosyl-L-methionine <=> Cobalt-precorrin 5A + S-Adenosyl-L-homocysteine (R05810, EC 2.1.1.271). Catalysed by precorrin-4/cobalt-precorrin-4 C11-methyltransferase: cobM (FJ695_01035).
7. Cobalt-precorrin 5A <=> Cobalt-precorrin 5B. Cobalt-precorrin 5A + H2O <=> Cobalt-precorrin 5B + Acetaldehyde (R07772, EC 3.7.1.12). Catalysed by cobalt-precorrin 5A hydrolase / cobalt-factor III methyltransferase / precorrin-3B C17-methyltransferase: cobJ.
8. Cobalt-precorrin 5B <=> Cobalt-precorrin 6. Cobalt-precorrin 5B + S-Adenosyl-L-methionine <=> Cobalt-precorrin 6 + S-Adenosyl-L-homocysteine (R07773, EC 2.1.1.195). Catalysed by cobalt-precorrin-5B (C1)-methyltransferase: FJ695_01050.
9. Cobalt-precorrin 6 <=> Cobalt-dihydro-precorrin 6. Cobalt-precorrin 6 + NADH + H+ <=> Cobalt-dihydro-precorrin 6 + NAD+ (R05812, EC 1.3.1.106). Catalysed by precorrin-6A/cobalt-precorrin-6A reductase: FJ695_01055.
10. Cobalt-dihydro-precorrin 6 <=> Cobalt-precorrin 7. Cobalt-dihydro-precorrin 6 + S-Adenosyl-L-methionine <=> Cobalt-precorrin 7 + S-Adenosyl-L-homocysteine + CO2 (R07774, EC 2.1.1.196). Catalysed by precorrin-6B C5,15-methyltransferase / cobalt-precorrin-6B C5,C15-methyltransferase: cbiE (FJ695_01020).
11. Cobalt-precorrin 7 <=> Cobalt-precorrin 8. Cobalt-precorrin 7 + S-Adenosyl-L-methionine <=> Cobalt-precorrin 8 + S-Adenosyl-L-homocysteine (R07775, EC 2.1.1.289). Catalysed by precorrin-6B C5,15-methyltransferase / cobalt-precorrin-6B C5,C15-methyltransferase: cbiE.
12. Cobalt-precorrin 8 <=> Cobyrinate (R05814, EC 5.4.99.60). Catalysed by precorrin-8X/cobalt-precorrin-8 methylmutase: FJ695_01010.
13. Cobyrinate <=> Cob(II)yrinate a,c diamide. Cobyrinate + 2 L-Glutamine + 2 ATP + 2 H2O <=> Cob(II)yrinate a,c diamide + 2 L-Glutamate + 2 ADP + 2 Orthophosphate (R05815, EC 6.3.5.11). Catalysed by cobyrinic acid a,c-diamide synthase: FJ695_01040.

[Reductive pentose phosphate cycle (Calvin cycle) (module M00165, partly present)]
1. CO2 + D-Ribulose 1,5-bisphosphate <=> 3-Phospho-D-glycerate. Reaction R00024. No gene is listed for this step.
2. 3-Phospho-D-glycerate <=> 3-Phospho-D-glyceroyl phosphate. Reaction R01512 (FJ695_07555), as in step 7 of module M00001.
3. 3-Phospho-D-glyceroyl phosphate <=> D-Glyceraldehyde 3-phosphate. Reaction R01061 (gap, FJ695_14125, FJ695_25420), as in step 6 of module M00001.
4. D-Glyceraldehyde 3-phosphate <=> Glycerone phosphate. Reaction R01015 (FJ695_19105), as in step 5 of module M00001.
5. D-Glyceraldehyde 3-phosphate + Glycerone phosphate <=> D-Fructose 1,6-bisphosphate. Reaction R01068 (FJ695_07545, FJ695_17855), as in step 4 of module M00001.
6. D-Fructose 1,6-bisphosphate <=> D-Fructose 6-phosphate. Reaction R00762 (glpX), as in step 8 of module M00003.
7. D-Fructose 6-phosphate + D-Glyceraldehyde 3-phosphate <=> D-Erythrose 4-phosphate + D-Xylulose 5-phosphate. Reaction R01067 (tkt), as in step 8 of module M00004.
8. D-Erythrose 4-phosphate + Glycerone phosphate <=> Sedoheptulose 1,7-bisphosphate. Sedoheptulose 1,7-bisphosphate <=> Glycerone phosphate + D-Erythrose 4-phosphate (R01829, EC 4.1.2.13). Catalysed by fructose-bisphosphate aldolase, class II: FJ695_07545, FJ695_17855.
9. From the product of step 7: D-Erythrose 4-phosphate + D-Fructose 6-phosphate <=> Sedoheptulose 7-phosphate + D-Glyceraldehyde 3-phosphate. Reaction R08575 (fsa), as in step 7 of module M00004.
10. From the product of step 8: Sedoheptulose 1,7-bisphosphate <=> Sedoheptulose 7-phosphate. Sedoheptulose 1,7-bisphosphate + H2O <=> Sedoheptulose 7-phosphate + Orthophosphate (R01845, EC 3.1.3.11, 3.1.3.37). Catalysed by fructose-1,6-bisphosphatase II / sedoheptulose-1,7-bisphosphatase: glpX.
11. Sedoheptulose 7-phosphate + D-Glyceraldehyde 3-phosphate <=> D-Ribose 5-phosphate + D-Xylulose 5-phosphate. Reaction R01641 (tkt), as in step 6 of module M00004.
12. D-Ribose 5-phosphate <=> D-Ribulose 5-phosphate. Reaction R01056 (rpiA), as in step 5 of module M00004.
13. From the product of step 11: D-Xylulose 5-phosphate <=> D-Ribulose 5-phosphate. Reaction R01529 (FJ695_24110), as in step 4 of module M00004.
14. D-Ribulose 5-phosphate <=> D-Ribulose 1,5-bisphosphate. Reaction R01523. No gene is listed for this step.

[Tetrahydrofolate biosynthesis, GTP => THF (module M00126, partly present)]
1. GTP <=> Formamidopyrimidine nucleoside triphosphate. Reaction R00428 (folE), as in step 1 of module M00988.
2. Formamidopyrimidine nucleoside triphosphate <=> 2,5-Diaminopyrimidine nucleoside triphosphate. Reaction R05046 (folE), as in step 2 of module M00988.
3. 2,5-Diaminopyrimidine nucleoside triphosphate <=> 2,5-Diamino-6-(5'-triphosphoryl-3',4'-trihydroxy-2'-oxopentyl)-amino-4-oxopyrimidine. Reaction R05048 (folE), as in step 3 of module M00988.
4. 2,5-Diamino-6-(5'-triphosphoryl-3',4'-trihydroxy-2'-oxopentyl)-amino-4-oxopyrimidine <=> 7,8-Dihydroneopterin 3'-triphosphate. Reaction R04639 (folE), as in step 4 of module M00988.
5. 7,8-Dihydroneopterin 3'-triphosphate <=> Dihydroneopterin phosphate. Reaction R04638. No gene is listed for this step.
6. Dihydroneopterin phosphate <=> 7,8-Dihydroneopterin. Reaction R04621. No gene is listed for this step.
7. 7,8-Dihydroneopterin <=> 6-(Hydroxymethyl)-7,8-dihydropterin. 7,8-Dihydroneopterin <=> Glycolaldehyde + 6-(Hydroxymethyl)-7,8-dihydropterin (R03504, EC 4.1.2.25). Catalysed by 7,8-dihydroneopterin aldolase/epimerase/oxygenase: FJ695_02940.
8. 6-(Hydroxymethyl)-7,8-dihydropterin <=> 6-Hydroxymethyl-7,8-dihydropterin diphosphate. ATP + 6-(Hydroxymethyl)-7,8-dihydropterin <=> AMP + 6-Hydroxymethyl-7,8-dihydropterin diphosphate (R03503, EC 2.7.6.3). Catalysed by 2-amino-4-hydroxy-6-hydroxymethyldihydropteridine diphosphokinase: folK (FJ695_06325).
9. From the product of step 7: 6-(Hydroxymethyl)-7,8-dihydropterin <=> Dihydropteroate. 6-(Hydroxymethyl)-7,8-dihydropterin + 4-Aminobenzoate <=> Dihydropteroate + H2O (R03066, EC 2.5.1.15). Catalysed by dihydropteroate synthase: FJ695_02935, folP (FJ695_06320).
10. From the product of step 8: 6-Hydroxymethyl-7,8-dihydropterin diphosphate <=> Dihydropteroate. 6-Hydroxymethyl-7,8-dihydropterin diphosphate + 4-Aminobenzoate <=> Diphosphate + Dihydropteroate (R03067, EC 2.5.1.15). Catalysed by dihydropteroate synthase: FJ695_02935, folP.
11. Dihydropteroate <=> Dihydrofolate. ATP + Dihydropteroate + L-Glutamate <=> ADP + Orthophosphate + Dihydrofolate (R02237, EC 6.3.2.12, 6.3.2.17). Catalysed by dihydrofolate synthase / folylpolyglutamate synthase: FJ695_03895.
12. Dihydrofolate <=> Tetrahydrofolate. Tetrahydrofolate + NAD+ <=> Dihydrofolate + NADH + H+ (R00936, EC 1.5.1.3). Catalysed by dihydrofolate reductase: FJ695_13870. Alternatively: Tetrahydrofolate + NADP+ <=> Dihydrofolate + NADPH + H+ (R00939, EC 1.5.1.3). Catalysed by dihydrofolate reductase: FJ695_13870.

[Heme biosynthesis, plants and bacteria, glutamate => heme (module M00121, partly present)]
1. L-Glutamate <=> L-Glutamyl-tRNA(Glu). tRNA(Glu) + L-Glutamate + ATP <=> L-Glutamyl-tRNA(Glu) + Diphosphate + AMP (R05578, EC 6.1.1.17). Catalysed by glutamyl-tRNA synthetase: FJ695_16435, FJ695_20750.
2. L-Glutamyl-tRNA(Glu) <=> (S)-4-Amino-5-oxopentanoate. Reaction R04109. No gene is listed for this step.
3. (S)-4-Amino-5-oxopentanoate <=> 5-Aminolevulinate. 5-Aminolevulinate <=> (S)-4-Amino-5-oxopentanoate (R02272, EC 5.4.3.8). Catalysed by glutamate-1-semialdehyde 2,1-aminomutase: FJ695_25340.
4. 5-Aminolevulinate <=> Porphobilinogen. 2 5-Aminolevulinate <=> Porphobilinogen + 2 H2O (R00036, EC 4.2.1.24). Catalysed by porphobilinogen synthase: hemB (FJ695_21425).
5. Porphobilinogen <=> Hydroxymethylbilane. 4 Porphobilinogen + H2O <=> Hydroxymethylbilane + 4 Ammonia (R00084, EC 2.5.1.61). Catalysed by hydroxymethylbilane synthase: hemC (FJ695_06655).
6. Hydroxymethylbilane <=> Uroporphyrinogen III. Hydroxymethylbilane <=> Uroporphyrinogen III + H2O (R03165, EC 4.2.1.75). Catalysed by uroporphyrinogen-III synthase: FJ695_06660.
7. Uroporphyrinogen III <=> Coproporphyrinogen III. Uroporphyrinogen III <=> Coproporphyrinogen III + 4 CO2 (R03197, EC 4.1.1.37). Catalysed by uroporphyrinogen decarboxylase: FJ695_04105.
8. Coproporphyrinogen III <=> Protoporphyrinogen IX. Coproporphyrinogen III + Oxygen <=> Protoporphyrinogen IX + 2 CO2 + 2 H2O (R03220, EC 1.3.3.3). Catalysed by coproporphyrinogen III oxidase: hemF (FJ695_11445). Alternatively: Coproporphyrinogen III + 2 S-Adenosyl-L-methionine <=> Protoporphyrinogen IX + 2 CO2 + 2 L-Methionine + 2 5'-Deoxyadenosine (R06895, EC 1.3.98.3). Catalysed by oxygen-independent coproporphyrinogen III oxidase: hemN (FJ695_24605).
9. Protoporphyrinogen IX <=> Protoporphyrin. Protoporphyrinogen IX + 3 Acceptor <=> Protoporphyrin + 3 Reduced acceptor (R12605, EC 1.3.99.-). Catalysed by protoporphyrinogen IX oxidase: hemJ (FJ695_04110).
10. Protoporphyrin <=> Heme. Protoporphyrin + Fe2+ <=> Heme + 2 H+ (R00310, EC 4.98.1.1). Catalysed by protoporphyrin/coproporphyrin ferrochelatase: FJ695_07225.

[KDO2-lipid A biosynthesis, Raetz pathway, LpxL-LpxM type (module M00060, partly present)]
1. UDP-N-acetyl-alpha-D-glucosamine <=> UDP-3-O-(3-hydroxytetradecanoyl)-N-acetylglucosamine. (3R)-3-Hydroxytetradecanoyl-[acyl-carrier protein] + UDP-N-acetyl-alpha-D-glucosamine <=> Acyl-carrier protein + UDP-3-O-(3-hydroxytetradecanoyl)-N-acetylglucosamine (R04567, EC 2.3.1.129). Catalysed by UDP-N-acetylglucosamine acyltransferase: lpxA (FJ695_16385).
2. UDP-3-O-(3-hydroxytetradecanoyl)-N-acetylglucosamine <=> UDP-3-O-(3-hydroxytetradecanoyl)-D-glucosamine. UDP-3-O-(3-hydroxytetradecanoyl)-N-acetylglucosamine + H2O <=> UDP-3-O-(3-hydroxytetradecanoyl)-D-glucosamine + Acetate (R04587, EC 3.5.1.108). Catalysed by UDP-3-O-[3-hydroxymyristoyl] N-acetylglucosamine deacetylase: FJ695_12635.
3. UDP-3-O-(3-hydroxytetradecanoyl)-D-glucosamine <=> UDP-2,3-bis(3-hydroxytetradecanoyl)glucosamine. UDP-3-O-(3-hydroxytetradecanoyl)-D-glucosamine + (3R)-3-Hydroxytetradecanoyl-[acyl-carrier protein] <=> UDP-2,3-bis(3-hydroxytetradecanoyl)glucosamine + Acyl-carrier protein (R04550, EC 2.3.1.191). Catalysed by UDP-3-O-[3-hydroxymyristoyl] glucosamine N-acyltransferase: lpxD (FJ695_16375).
4. UDP-2,3-bis(3-hydroxytetradecanoyl)glucosamine <=> Lipid X. UDP-2,3-bis(3-hydroxytetradecanoyl)glucosamine + H2O <=> UMP + Lipid X (R04549, EC 3.6.1.54). Catalysed by UDP-2,3-diacylglucosamine hydrolase: FJ695_16390.
5. UDP-2,3-bis(3-hydroxytetradecanoyl)glucosamine + Lipid X <=> Lipid A disaccharide. UDP-2,3-bis(3-hydroxytetradecanoyl)glucosamine + Lipid X <=> UDP + Lipid A disaccharide (R04606, EC 2.4.1.182). Catalysed by lipid-A-disaccharide synthase: lpxB (FJ695_16395).
6. Lipid A disaccharide <=> 2,3,2'3'-Tetrakis(3-hydroxytetradecanoyl)-D-glucosaminyl-1,6-beta-D-glucosamine 1,4'-bisphosphate. ATP + Lipid A disaccharide <=> ADP + 2,3,2'3'-Tetrakis(3-hydroxytetradecanoyl)-D-glucosaminyl-1,6-beta-D-glucosamine 1,4'-bisphosphate (R04657, EC 2.7.1.130). Catalysed by tetraacyldisaccharide 4'-kinase: FJ695_26580.
7. 2,3,2'3'-Tetrakis(3-hydroxytetradecanoyl)-D-glucosaminyl-1,6-beta-D-glucosamine 1,4'-bisphosphate <=> 3-Deoxy-D-manno-octulosonyl-lipid IV(A). 2,3,2'3'-Tetrakis(3-hydroxytetradecanoyl)-D-glucosaminyl-1,6-beta-D-glucosamine 1,4'-bisphosphate + CMP-3-deoxy-D-manno-octulosonate <=> 3-Deoxy-D-manno-octulosonyl-lipid IV(A) + CMP (R04658, EC 2.4.99.12). Catalysed by 3-deoxy-D-manno-octulosonic-acid transferase: FJ695_26585.
8. 3-Deoxy-D-manno-octulosonyl-lipid IV(A) <=> KDO2-lipid IVA. 3-Deoxy-D-manno-octulosonyl-lipid IV(A) + CMP-3-deoxy-D-manno-octulosonate <=> KDO2-lipid IVA + CMP (R05074, EC 2.4.99.13). Catalysed by 3-deoxy-D-manno-octulosonic-acid transferase: FJ695_26585.
9. KDO2-lipid IVA <=> Lauroyl-KDO2-lipid IV(A). Dodecanoyl-[acyl-carrier protein] + KDO2-lipid IVA <=> Lauroyl-KDO2-lipid IV(A) + Acyl-carrier protein (R05146, EC 2.3.1.241). Catalysed by Kdo2-lipid IVA lauroyltransferase/acyltransferase: FJ695_18275.
10. Lauroyl-KDO2-lipid IV(A) <=> KDO2-lipid A. Reaction R05075. No gene is listed for this step.

[Cobalamin biosynthesis, cobyrinate a,c-diamide => cobalamin (module M00122, partly present)]
1. Cob(II)yrinate a,c diamide <=> Adenosyl cobyrinate a,c diamide. 2 ATP + 2 Cob(II)yrinate a,c diamide + [Reduced NADPH---hemoprotein reductase] <=> 2 Triphosphate + 2 Adenosyl cobyrinate a,c diamide + [Oxidized NADPH---hemoprotein reductase] (R12184, EC 2.5.1.17). Catalysed by cob(I)alamin adenosyltransferase: FJ695_05035; cob(I)alamin adenosyltransferase: cobO (FJ695_17545).
2. Adenosyl cobyrinate a,c diamide <=> Adenosyl cobyrinate hexaamide. Adenosyl cobyrinate a,c diamide + 4 L-Glutamine + 4 ATP + 4 H2O <=> Adenosyl cobyrinate hexaamide + 4 L-Glutamate + 4 Orthophosphate + 4 ADP (R05225, EC 6.3.5.10). Catalysed by adenosylcobyric acid synthase: FJ695_17560.
3. Adenosyl cobyrinate hexaamide <=> Adenosyl cobinamide. ATP + Adenosyl cobyrinate hexaamide + (R)-1-Aminopropan-2-ol <=> ADP + Orthophosphate + Adenosyl cobinamide (R07302, EC 6.3.1.10). Catalysed by cobalamin biosynthesis protein CobC: FJ695_17580; adenosylcobinamide-phosphate synthase: FJ695_17575.
4. Adenosyl cobinamide <=> Adenosyl cobinamide phosphate. Adenosyl cobinamide + ATP <=> Adenosyl cobinamide phosphate + ADP (R05221, EC 2.7.1.156). Catalysed by adenosylcobinamide kinase / adenosylcobinamide-phosphate guanylyltransferase: cobU (FJ695_17530). Alternatively: Adenosyl cobinamide + GTP <=> Adenosyl cobinamide phosphate + GDP (R06558, EC 2.7.1.156). Catalysed by adenosylcobinamide kinase / adenosylcobinamide-phosphate guanylyltransferase: cobU.
* Alternative to steps 3-4: Adenosyl cobyrinate hexaamide <=> Adenosyl cobinamide phosphate. Adenosyl cobyrinate hexaamide + D-1-Aminopropan-2-ol O-phosphate + ATP <=> Adenosyl cobinamide phosphate + ADP + Orthophosphate (R06529, EC 6.3.1.10). Catalysed by cobalamin biosynthesis protein CobC: FJ695_17580; adenosylcobinamide-phosphate synthase: FJ695_17575.
5. Adenosyl cobinamide phosphate <=> Adenosine-GDP-cobinamide. Adenosyl cobinamide phosphate + GTP <=> Adenosine-GDP-cobinamide + Diphosphate (R05222, EC 2.7.7.62). Catalysed by adenosylcobinamide kinase / adenosylcobinamide-phosphate guanylyltransferase: cobU.
6. New starting compound: Dimethylbenzimidazole <=> N1-(5-Phospho-alpha-D-ribosyl)-5,6-dimethylbenzimidazole. Nicotinate D-ribonucleotide + Dimethylbenzimidazole <=> Nicotinate + N1-(5-Phospho-alpha-D-ribosyl)-5,6-dimethylbenzimidazole + H+ (R04148, EC 2.4.2.21). Catalysed by nicotinate-nucleotide--dimethylbenzimidazole phosphoribosyltransferase: cobT (FJ695_19805).
7. N1-(5-Phospho-alpha-D-ribosyl)-5,6-dimethylbenzimidazole <=> alpha-Ribazole. Reaction R04594. No gene is listed for this step.
8. Adenosine-GDP-cobinamide + alpha-Ribazole <=> Cobamide coenzyme. Cobamide coenzyme + GMP <=> Adenosine-GDP-cobinamide + alpha-Ribazole (R05223, EC 2.7.8.26). Catalysed by adenosylcobinamide-GDP ribazoletransferase: FJ695_19810.

[Cobalamin biosynthesis, aerobic, uroporphyrinogen III => precorrin 2 => cobyrinate a,c-diamide (module M00925, partly present)]
1. Uroporphyrinogen III <=> Precorrin 2. Reaction R03194 (cobA), as in step 1 of module M00924.
2. Precorrin 2 <=> Precorrin 3A. S-Adenosyl-L-methionine + Precorrin 2 <=> S-Adenosyl-L-homocysteine + Precorrin 3A + H+ (R03948, EC 2.1.1.130). Catalysed by precorrin-2/cobalt-factor-2 C20-methyltransferase: cobI.
3. Precorrin 3A <=> Precorrin 3B. Reaction R05217. No gene is listed for this step.
4. Precorrin 3B <=> Precorrin 4. S-Adenosyl-L-methionine + Precorrin 3B <=> S-Adenosyl-L-homocysteine + Precorrin 4 (R05180, EC 2.1.1.131). Catalysed by cobalt-precorrin 5A hydrolase / cobalt-factor III methyltransferase / precorrin-3B C17-methyltransferase: cobJ.
5. Precorrin 4 <=> Precorrin 5. S-Adenosyl-L-methionine + Precorrin 4 <=> S-Adenosyl-L-homocysteine + Precorrin 5 (R05181, EC 2.1.1.133). Catalysed by precorrin-4/cobalt-precorrin-4 C11-methyltransferase: cobM.
6. Precorrin 5 <=> Precorrin 6X. Reaction R05219. No gene is listed for this step.
7. Precorrin 6X <=> Precorrin 6Y. Precorrin 6Y + NADP+ <=> Precorrin 6X + NADPH + H+ (R05150, EC 1.3.1.54). Catalysed by precorrin-6A/cobalt-precorrin-6A reductase: FJ695_01055.
8. Precorrin 6Y <=> Precorrin 8X. 2 S-Adenosyl-L-methionine + Precorrin 6Y <=> 2 S-Adenosyl-L-homocysteine + Precorrin 8X + CO2 (R05149, EC 2.1.1.132). Catalysed by precorrin-6B C5,15-methyltransferase / cobalt-precorrin-6B C5,C15-methyltransferase: cbiE.
9. Precorrin 8X <=> Hydrogenobyrinate (R05177, EC 5.4.99.61). Catalysed by precorrin-8X/cobalt-precorrin-8 methylmutase: FJ695_01010.
10. Hydrogenobyrinate <=> Hydrogenobyrinate a,c diamide. Hydrogenobyrinate + 2 L-Glutamine + 2 ATP + 2 H2O <=> Hydrogenobyrinate a,c diamide + 2 Orthophosphate + 2 L-Glutamate + 2 ADP (R05224, EC 6.3.5.9). Catalysed by cobyrinic acid a,c-diamide synthase: FJ695_01040.
11. Hydrogenobyrinate a,c diamide <=> Cob(II)yrinate a,c diamide. Hydrogenobyrinate a,c diamide + Cobalt ion + ATP + H2O <=> Cob(II)yrinate a,c diamide + Orthophosphate + ADP + H+ (R05227, EC 6.6.1.2). Catalysed by cobaltochelatase CobN: cobN (FJ695_17540); cobaltochelatase CobS: cobS (FJ695_06210); cobaltochelatase CobT: cobT (FJ695_06215).

[Riboflavin biosynthesis, plants and bacteria, GTP => riboflavin/FMN/FAD (module M00125, partly present)]
1. GTP <=> 2,5-Diamino-6-(5-phospho-D-ribosylamino)pyrimidin-4(3H)-one. GTP + 4 H2O <=> Formate + 2,5-Diamino-6-(5-phospho-D-ribosylamino)pyrimidin-4(3H)-one + 2 Orthophosphate (R00425, EC 3.5.4.25). Catalysed by 3,4-dihydroxy 2-butanone 4-phosphate synthase / GTP cyclohydrolase II: ribB (FJ695_25775).
2. 2,5-Diamino-6-(5-phospho-D-ribosylamino)pyrimidin-4(3H)-one <=> 5-Amino-6-(5'-phosphoribosylamino)uracil. 2,5-Diamino-6-(5-phospho-D-ribosylamino)pyrimidin-4(3H)-one + H2O <=> 5-Amino-6-(5'-phosphoribosylamino)uracil + Ammonia (R03459, EC 3.5.4.26). Catalysed by diaminohydroxyphosphoribosylaminopyrimidine deaminase / 5-amino-6-(5-phosphoribosylamino)uracil reductase: ribD (FJ695_21355).
3. 5-Amino-6-(5'-phosphoribosylamino)uracil <=> 5-Amino-6-(5'-phospho-D-ribitylamino)uracil. 5-Amino-6-(5'-phospho-D-ribitylamino)uracil + NADP+ <=> 5-Amino-6-(5'-phosphoribosylamino)uracil + NADPH + H+ (R03458, EC 1.1.1.193). Catalysed by diaminohydroxyphosphoribosylaminopyrimidine deaminase / 5-amino-6-(5-phosphoribosylamino)uracil reductase: ribD.
4. 5-Amino-6-(5'-phospho-D-ribitylamino)uracil <=> 5-Amino-6-(1-D-ribitylamino)uracil. Reaction R07280. No gene is listed for this step.
5. New starting compound: D-Ribulose 5-phosphate <=> L-3,4-Dihydroxybutan-2-one 4-phosphate. D-Ribulose 5-phosphate <=> L-3,4-Dihydroxybutan-2-one 4-phosphate + Formate (R07281, EC 4.1.99.12). Catalysed by 3,4-dihydroxy 2-butanone 4-phosphate synthase / GTP cyclohydrolase II: ribB.
6. 5-Amino-6-(1-D-ribitylamino)uracil + L-3,4-Dihydroxybutan-2-one 4-phosphate <=> 6,7-Dimethyl-8-(D-ribityl)lumazine. 5-Amino-6-(1-D-ribitylamino)uracil + L-3,4-Dihydroxybutan-2-one 4-phosphate <=> 6,7-Dimethyl-8-(D-ribityl)lumazine + 2 H2O + Orthophosphate (R04457, EC 2.5.1.78). Catalysed by 6,7-dimethyl-8-ribityllumazine synthase: FJ695_21345, FJ695_26000.
7. 6,7-Dimethyl-8-(D-ribityl)lumazine <=> Riboflavin. 2 6,7-Dimethyl-8-(D-ribityl)lumazine <=> Riboflavin + 5-Amino-6-(1-D-ribitylamino)uracil (R00066, EC 2.5.1.9). Catalysed by riboflavin synthase: FJ695_21350.
8. Riboflavin <=> FMN. ATP + Riboflavin <=> ADP + FMN (R00549, EC 2.7.1.26). Catalysed by riboflavin kinase / FMN adenylyltransferase: FJ695_26710.
9. FMN <=> FAD. ATP + FMN <=> Diphosphate + FAD (R00161, EC 2.7.7.2). Catalysed by riboflavin kinase / FMN adenylyltransferase: FJ695_26710.

[Deoxyribonucleotide biosynthesis, ADP/GDP/CDP/UDP => dATP/dGTP/dCTP/dUTP (module M00053, partly present)]
1. ADP <=> dADP. dADP + Thioredoxin disulfide + H2O <=> Thioredoxin + ADP (R02017, EC 1.17.4.1). Catalysed by ribonucleoside-diphosphate reductase alpha chain: FJ695_15765.
2. dADP <=> dATP. ATP + dADP <=> ADP + dATP (R01137, EC 2.7.4.6). Catalysed by nucleoside-diphosphate kinase: FJ695_20375.
3. New starting compound: GDP <=> dGDP. dGDP + Thioredoxin disulfide + H2O <=> GDP + Thioredoxin (R02019, EC 1.17.4.1). Catalysed by ribonucleoside-diphosphate reductase alpha chain: FJ695_15765.
4. dGDP <=> dGTP. ATP + dGDP <=> ADP + dGTP (R01857, EC 2.7.4.6). Catalysed by nucleoside-diphosphate kinase: FJ695_20375.
5. New starting compound: CDP <=> dCDP. dCDP + Thioredoxin disulfide + H2O <=> Thioredoxin + CDP (R02024, EC 1.17.4.1). Catalysed by ribonucleoside-diphosphate reductase alpha chain: FJ695_15765.
6. dCDP <=> dCTP. ATP + dCDP <=> ADP + dCTP (R02326, EC 2.7.4.6). Catalysed by nucleoside-diphosphate kinase: FJ695_20375.
7. New starting compound: UDP <=> dUDP. dUDP + Thioredoxin disulfide + H2O <=> Thioredoxin + UDP (R02018, EC 1.17.4.1). Catalysed by ribonucleoside-diphosphate reductase alpha chain: FJ695_15765.
8. dUDP <=> dUTP. ATP + dUDP <=> ADP + dUTP (R02331, EC 2.7.4.6). Catalysed by nucleoside-diphosphate kinase: FJ695_20375.

[C5 isoprenoid biosynthesis, non-mevalonate pathway (module M00096, partly present)]
1. D-Glyceraldehyde 3-phosphate + Pyruvate <=> 1-Deoxy-D-xylulose 5-phosphate. Pyruvate + D-Glyceraldehyde 3-phosphate <=> 1-Deoxy-D-xylulose 5-phosphate + CO2 (R05636, EC 2.2.1.7). Catalysed by 1-deoxy-D-xylulose-5-phosphate synthase: FJ695_25720.
2. 1-Deoxy-D-xylulose 5-phosphate <=> 2-C-Methyl-D-erythritol 4-phosphate. 2-C-Methyl-D-erythritol 4-phosphate + NADP+ <=> 1-Deoxy-D-xylulose 5-phosphate + NADPH + H+ (R05688, EC 1.1.1.267). Catalysed by 1-deoxy-D-xylulose-5-phosphate reductoisomerase: FJ695_16360.
3. 2-C-Methyl-D-erythritol 4-phosphate <=> 4-(Cytidine 5'-diphospho)-2-C-methyl-D-erythritol. 2-C-Methyl-D-erythritol 4-phosphate + CTP <=> 4-(Cytidine 5'-diphospho)-2-C-methyl-D-erythritol + Diphosphate (R05633, EC 2.7.7.60). Catalysed by 2-C-methyl-D-erythritol 4-phosphate cytidylyltransferase / 2-C-methyl-D-erythritol 2,4-cyclodiphosphate synthase: FJ695_18920.
4. 4-(Cytidine 5'-diphospho)-2-C-methyl-D-erythritol <=> 2-Phospho-4-(cytidine 5'-diphospho)-2-C-methyl-D-erythritol. 4-(Cytidine 5'-diphospho)-2-C-methyl-D-erythritol + ATP <=> 2-Phospho-4-(cytidine 5'-diphospho)-2-C-methyl-D-erythritol + ADP (R05634, EC 2.7.1.148). Catalysed by 4-diphosphocytidyl-2-C-methyl-D-erythritol kinase: FJ695_14625.
5. 2-Phospho-4-(cytidine 5'-diphospho)-2-C-methyl-D-erythritol <=> 2-C-Methyl-D-erythritol 2,4-cyclodiphosphate. 2-Phospho-4-(cytidine 5'-diphospho)-2-C-methyl-D-erythritol <=> 2-C-Methyl-D-erythritol 2,4-cyclodiphosphate + CMP (R05637, EC 4.6.1.12). Catalysed by 2-C-methyl-D-erythritol 4-phosphate cytidylyltransferase / 2-C-methyl-D-erythritol 2,4-cyclodiphosphate synthase: FJ695_18920.
6. 2-C-Methyl-D-erythritol 2,4-cyclodiphosphate <=> 1-Hydroxy-2-methyl-2-butenyl 4-diphosphate. 2-C-Methyl-D-erythritol 2,4-cyclodiphosphate + 2 Reduced ferredoxin <=> 1-Hydroxy-2-methyl-2-butenyl 4-diphosphate + H2O + 2 Oxidized ferredoxin (R08689, EC 1.17.7.1). Catalysed by (E)-4-hydroxy-3-methylbut-2-enyl-diphosphate synthase: ispG (FJ695_04465). Alternatively: 1-Hydroxy-2-methyl-2-butenyl 4-diphosphate + H2O + Oxidized flavodoxin <=> 2-C-Methyl-D-erythritol 2,4-cyclodiphosphate + Reduced flavodoxin (R10859, EC 1.17.7.3). Catalysed by (E)-4-hydroxy-3-methylbut-2-enyl-diphosphate synthase: ispG.
7. 1-Hydroxy-2-methyl-2-butenyl 4-diphosphate <=> Isopentenyl diphosphate. 1-Hydroxy-2-methyl-2-butenyl 4-diphosphate + 2 Reduced ferredoxin + 2 H+ <=> Isopentenyl diphosphate + 2 Oxidized ferredoxin + H2O (R05884, EC 1.17.7.4). Catalysed by 4-hydroxy-3-methylbut-2-en-1-yl diphosphate reductase: ispH (FJ695_26435).
8. Isopentenyl diphosphate <=> Dimethylallyl diphosphate. Reaction R01123. No gene is listed for this step.

[Pimeloyl-ACP biosynthesis, BioC-BioH pathway, malonyl-ACP => pimeloyl-ACP (module M00572, partly present)]
1. Malonyl-[acyl-carrier protein] <=> Malonyl-[acp] methyl ester. Reaction R09543. No gene is listed for this step.
2. Malonyl-[acp] methyl ester <=> 3-Ketoglutaryl-[acp] methyl ester. Malonyl-[acp] methyl ester + Malonyl-[acyl-carrier protein] <=> 3-Ketoglutaryl-[acp] methyl ester + CO2 + Acyl-carrier protein (R10115, EC 2.3.1.179, 2.3.1.41). Catalysed by 3-oxoacyl-[acyl-carrier-protein] synthase I: fabB; 3-oxoacyl-[acyl-carrier-protein] synthase II: fabF.
3. 3-Ketoglutaryl-[acp] methyl ester <=> 3-Hydroxyglutaryl-[acp] methyl ester. 3-Ketoglutaryl-[acp] methyl ester + NADPH + H+ <=> 3-Hydroxyglutaryl-[acp] methyl ester + NADP+ (R10116, EC 1.1.1.100). Catalysed by 3-oxoacyl-[acyl-carrier protein] reductase: FJ695_01330, FJ695_03230, FJ695_09405, FJ695_10105, FJ695_10585, FJ695_10675, FJ695_10865, FJ695_13275, fabG, FJ695_24890.
4. 3-Hydroxyglutaryl-[acp] methyl ester <=> Enoylglutaryl-[acp] methyl ester. 3-Hydroxyglutaryl-[acp] methyl ester <=> Enoylglutaryl-[acp] methyl ester + H2O (R10117, EC 4.2.1.59). Catalysed by 3-hydroxyacyl-[acyl-carrier-protein] dehydratase: fabZ.
5. Enoylglutaryl-[acp] methyl ester <=> Glutaryl-[acp] methyl ester. Enoylglutaryl-[acp] methyl ester + NADPH + H+ <=> Glutaryl-[acp] methyl ester + NADP+ (R10118, EC 1.3.1.10). Catalysed by enoyl-[acyl-carrier protein] reductase I: fabI.
6. Glutaryl-[acp] methyl ester <=> 3-Ketopimeloyl-[acp] methyl ester. Glutaryl-[acp] methyl ester + Malonyl-[acyl-carrier protein] <=> 3-Ketopimeloyl-[acp] methyl ester + CO2 + Acyl-carrier protein (R10119, EC 2.3.1.179, 2.3.1.41). Catalysed by 3-oxoacyl-[acyl-carrier-protein] synthase I: fabB; 3-oxoacyl-[acyl-carrier-protein] synthase II: fabF.
7. 3-Ketopimeloyl-[acp] methyl ester <=> 3-Hydroxypimeloyl-[acp] methyl ester. 3-Ketopimeloyl-[acp] methyl ester + NADPH + H+ <=> 3-Hydroxypimeloyl-[acp] methyl ester + NADP+ (R10120, EC 1.1.1.100). Catalysed by 3-oxoacyl-[acyl-carrier protein] reductase: FJ695_01330, FJ695_03230, FJ695_09405, FJ695_10105, FJ695_10585, FJ695_10675, FJ695_10865, FJ695_13275, fabG, FJ695_24890.
8. 3-Hydroxypimeloyl-[acp] methyl ester <=> Enoylpimeloyl-[acp] methyl ester. 3-Hydroxypimeloyl-[acp] methyl ester <=> Enoylpimeloyl-[acp] methyl ester + H2O (R10121, EC 4.2.1.59). Catalysed by 3-hydroxyacyl-[acyl-carrier-protein] dehydratase: fabZ.
9. Enoylpimeloyl-[acp] methyl ester <=> Pimeloyl-[acyl-carrier protein] methyl ester. Enoylpimeloyl-[acp] methyl ester + NADPH + H+ <=> Pimeloyl-[acyl-carrier protein] methyl ester + NADP+ (R10122, EC 1.3.1.10). Catalysed by enoyl-[acyl-carrier protein] reductase I: fabI.
10. Pimeloyl-[acyl-carrier protein] methyl ester <=> Pimeloyl-[acyl-carrier protein]. Reaction R09725. No gene is listed for this step.

[Phenylacetate degradation, phenylaxetate => acetyl-CoA/succinyl-CoA (module M00878, partly present)]
1. Phenylacetic acid <=> Phenylacetyl-CoA. ATP + Phenylacetic acid + CoA <=> AMP + Diphosphate + Phenylacetyl-CoA (R02539, EC 6.2.1.30). Catalysed by phenylacetate-CoA ligase: paaF (FJ695_09045), paaF (FJ695_18710).
2. Phenylacetyl-CoA <=> 2-(1,2-Epoxy-1,2-dihydrophenyl)acetyl-CoA. Phenylacetyl-CoA + Oxygen + NADPH + H+ <=> 2-(1,2-Epoxy-1,2-dihydrophenyl)acetyl-CoA + H2O + NADP+ (R09838, EC 1.14.13.149). Catalysed by ring-1,2-phenylacetyl-CoA epoxidase subunit PaaA: paaA (FJ695_09005), FJ695_09030; ring-1,2-phenylacetyl-CoA epoxidase subunit PaaB: FJ695_09010; ring-1,2-phenylacetyl-CoA epoxidase subunit PaaC: paaC (FJ695_09015); ring-1,2-phenylacetyl-CoA epoxidase subunit PaaD: paaJ (FJ695_09020); ring-1,2-phenylacetyl-CoA epoxidase subunit PaaE: paaK (FJ695_09025).
3. 2-(1,2-Epoxy-1,2-dihydrophenyl)acetyl-CoA <=> 2-Oxepin-2(3H)-ylideneacetyl-CoA (R09837, EC 5.3.3.18). Catalysed by 2-(1,2-epoxy-1,2-dihydrophenyl)acetyl-CoA isomerase: FJ695_03495, paaB (FJ695_09055), FJ695_18700, FJ695_21850, FJ695_24975, FJ695_25010.
4. 2-Oxepin-2(3H)-ylideneacetyl-CoA <=> 3-Oxo-5,6-dehydrosuberyl-CoA semialdehyde. 2-Oxepin-2(3H)-ylideneacetyl-CoA + H2O <=> 3-Oxo-5,6-dehydrosuberyl-CoA semialdehyde (R09836, EC 3.3.2.12). Catalysed by oxepin-CoA hydrolase / 3-oxo-5,6-dehydrosuberyl-CoA semialdehyde dehydrogenase: paaZ (FJ695_09035).
5. 3-Oxo-5,6-dehydrosuberyl-CoA semialdehyde <=> 3-Oxo-5,6-dehydrosuberyl-CoA. 3-Oxo-5,6-dehydrosuberyl-CoA semialdehyde + NADP+ + H2O <=> 3-Oxo-5,6-dehydrosuberyl-CoA + NADPH + H+ (R09820, EC 1.2.1.91). Catalysed by oxepin-CoA hydrolase / 3-oxo-5,6-dehydrosuberyl-CoA semialdehyde dehydrogenase: paaZ.
